A KEGG organism pathway
Organism: Streptomyces sp. CLI2509 (Prokaryotes > Bacteria > Actinomycetota > Streptomyces)
The steps and any description are KEGG's general ones. This genome's genes are matched to them by orthology.
Only part of this genome's gene assignments is listed here.

[Genes]
* CAC01_10595: peptidase [K21140; EC 3.13.1.6]

Name of this pathway: Sulfur relay system - Streptomyces sp. CLI2509
KEGG pathway stcl04122
Class: Genetic Information Processing > Folding, sorting and degradation
